Bile acid metabolism in Helicobacter pylori NQ4076
Subsystem of AGORA2 Helicobacter pylori NQ4076, a genome-scale metabolic model of Helicobacter pylori NQ4076, version 2.01. It holds 3 reactions and 1 gene.
Reactions are grouped by the subsystem they have in other AGORA2 strains.

1. 7alpha,12alpha-dihydroxy-3-oxochol-4-enoate hydro-lyase
   7alpha,12alpha-Dihydroxy-3-oxochol-4-enoate ⇌ Water + 12alpha-Hydroxy-3-oxochola-4,6-dienoate  (cytoplasm)
   Genes: WP_000955672.1

2. Glycodeoxycholate hydrolysis by bile salt hydrolase (EC 3.5.1.24), periplasmatic
   Glycodeoxycholic Acid + Water → deoxycholic acid + Glycine + proton  (periplasm)

3. Taurodeoxycholate hydrolysis by bile salt hydrolase (EC 3.5.1.24), periplasmatic
   Water + Taurodeoxycholic acid → deoxycholic acid + Taurine  (periplasm)